Lactobacillus uvarum DSM 19971 (Tjmoutinho/Lactobacillus): Pyrimidine metabolism
Organism: Liquorilactobacillus uvarum DSM 19971
38 reactions and 36 genes.
The model file names no subsystems; reactions are grouped by the subsystem or pathway that their identifiers have in BiGG, VMH, KEGG or MetaCyc, so a group may be only a fragment of its pathway.

- ATP + CMP + H+ ⇌ ADP + CDP in the cytosol. ATP:CMP phosphotransferase (EC 2.7.4.14, 2.7.4.25), encoded by 1423812_._3_._peg_._1726.
- CDP + trdrd → H2O + dCDP + trdox in the cytosol. 2'-Deoxycytidine diphosphate:oxidized-thioredoxin 2'-oxidoreductase (EC 1.17.4.1), encoded by (1423812_._3_._peg_._1060 or 1423812_._3_._peg_._1572) and 1423812_._3_._peg_._1059 and 1423812_._3_._peg_._1573.
- ATP + H+ + dCMP ⇌ ADP + dCDP in the cytosol. ATP:dCMP phosphotransferase (EC 2.7.4.14, 2.7.4.25), encoded by 1423812_._3_._peg_._1726.
- NADPH + H+ + trdox ⇌ NADP + trdrd in the cytosol. NADPH:oxidized-thioredoxin oxidoreductase (EC 1.6.4.5, 1.8.1.9), encoded by 1423812_._3_._peg_._1010 or 1423812_._3_._peg_._561.
- CTP + trdrd → H2O + dCTP + trdox in the cytosol. 2'-Deoxyuridine 5'-triphosphate:oxydized-thioredoxin 2'-oxidoreductase (EC 1.17.4.2), encoded by 1423812_._3_._peg_._983.
- UTP + trdrd → H2O + dUTP + trdox in the cytosol. 2'-Deoxyuridine 5'-triphosphate:oxydized-thioredoxin 2'-oxidoreductase (EC 1.17.4.2), encoded by 1423812_._3_._peg_._983.
- H2O + dUTP → PPi + 2 H+ + dUMP in the cytosol. dUTP nucleotidohydrolase (EC 3.6.1.19, 3.6.1.23), encoded by 1423812_._3_._peg_._1077 or 1423812_._3_._peg_._2264.
- ATP + Deoxyuridine ⇌ ADP + H+ + dUMP in the cytosol. ATP:deoxyuridine 5'-phosphotransferase (EC 2.7.1.21), encoded by 1423812_._3_._peg_._184.
- ATP + H+ + dUMP ⇌ ADP + dUDP in the cytosol. ATP:dUMP phosphotransferase (EC 2.7.4.4, 2.7.4.9), encoded by 1423812_._3_._peg_._1458.
- 5-10-Methylenetetrahydrofolate + dUMP → dTMP + Dihydrofolate in the cytosol. 5,10-Methylenetetrahydrofolate:dUMP C-methyltransferase (EC 2.1.1.45), encoded by 1423812_._3_._peg_._1716.
- ATP + Thymidine ⇌ ADP + H+ + dTMP in the cytosol. ATP:thymidine 5'-phosphotransferase (EC 2.7.1.21), encoded by 1423812_._3_._peg_._184.
- ATP + H+ + dTMP ⇌ ADP + dTDP in the cytosol. ATP:dTMP phosphotransferase (EC 2.7.4.12, 2.7.4.13, 2.7.4.9), encoded by 1423812_._3_._peg_._1051.
- UDP + trdrd → H2O + dUDP + trdox in the cytosol. 2'-Deoxyuridine 5'-diphosphate:oxidized-thioredoxin 2'-oxidoreductase (EC 1.17.4.1), encoded by (1423812_._3_._peg_._1060 or 1423812_._3_._peg_._1572) and 1423812_._3_._peg_._1059 and 1423812_._3_._peg_._1573.
- H2O + H+ + Cytosine → NH3 + Uracil in the cytosol. Cytosine aminohydrolase (EC 3.5.4.1), encoded by 1423812_._3_._peg_._2546.
- NAD + Hydrouracil ⇌ NADH + H+ + Uracil in the cytosol. 5,6-Dihydrouracil:NAD+ oxidoreductase (EC 1.3.1.1), encoded by 1423812_._3_._peg_._456.
- Uracil + ribose-5-phosphate → H2O + Pseudouridine 5'-phosphate in the cytosol. uracil hydro-lyase (adding D-ribose 5-phosphate;pseudouridine-5'-phosphate-forming) (EC 3.2.-.-, 4.2.1.70), encoded by 1423812_._3_._peg_._1127 and 1423812_._3_._peg_._1731 and 1423812_._3_._peg_._85.
- Uracil + PRPP → PPi + H+ + UMP in the cytosol. UMP:diphosphate phospho-alpha-D-ribosyltransferase (EC 2.4.2.9), encoded by 1423812_._3_._peg_._180 and 1423812_._3_._peg_._84.
- GTP + Uridine ⇌ GDP + H+ + UMP in the cytosol. GTP:uridine 5'-phosphotransferase (EC 2.7.1.48), encoded by 1423812_._3_._peg_._1309.
- ATP + H+ + UMP ⇌ ADP + UDP in the cytosol. ATP:UMP phosphotransferase (EC 2.7.4.14, 2.7.4.22, 2.7.4.4), encoded by 1423812_._3_._peg_._878 or 1423812_._3_._peg_._1458.
- ATP + Uridine ⇌ ADP + H+ + UMP in the cytosol. ATP:uridine 5'-phosphotransferase (EC 2.7.1.48), encoded by 1423812_._3_._peg_._1309.
- ITP + Uridine ⇌ H+ + IDP + UMP in the cytosol. ITP:uridine 5'-phosphotransferase (EC 2.7.1.48), encoded by 1423812_._3_._peg_._1309.
- ITP + Cytidine ⇌ CMP + H+ + IDP in the cytosol. ITP:cytidine 5'-phosphotransferase (EC 2.7.1.48), encoded by 1423812_._3_._peg_._1726.
- H2O + H+ + dCMP → NH3 + dUMP in the cytosol. dCMP aminohydrolase (EC 3.5.4.12), encoded by 1423812_._3_._peg_._1538.
- H2O + S-Dihydroorotate ⇌ H+ + N-Carbamoyl-L-aspartate in the cytosol. (S)-Dihydroorotate amidohydrolase (EC 3.5.2.3), encoded by 1423812_._3_._peg_._81 or 1423812_._3_._peg_._1366.
- GTP + Cytidine ⇌ GDP + CMP + H+ in the cytosol. GTP:cytidine 5'-phosphotransferase (EC 2.7.1.-, 2.7.1.48), encoded by 1423812_._3_._peg_._1309.
- H2O + ATP + L-Glutamine + UTP → ADP + Phosphate + L-Glutamate + CTP + 2 H+ in the cytosol. UTP:L-glutamine amido-ligase (ADP-forming) (EC 6.3.4.2), encoded by 1423812_._3_._peg_._2721 or 1423812_._3_._peg_._2686.
- ATP + NH3 + UTP ⇌ ADP + Phosphate + CTP + 2 H+ in the cytosol. UTP:ammonia ligase(ADP-forming) (EC 6.3.4.2), encoded by 1423812_._3_._peg_._2721 or 1423812_._3_._peg_._2686.
- H2O + H+ + 5-Methylcytosine → NH3 + Thymine in the cytosol. 5-Methylcytosine aminohydrolase (EC 3.5.4.1), encoded by 1423812_._3_._peg_._2546.
- NAD + Dihydrothymine ⇌ NADH + H+ + Thymine in the cytosol. 5,6-Dihydrothymine:NAD+ oxidoreductase (EC 1.3.1.1), encoded by 1423812_._3_._peg_._456.
- H2O + 2 ATP + L-Glutamine + H2CO3 → 2 ADP + Phosphate + L-Glutamate + 2 H+ + Carbamoylphosphate in the cytosol. hydrogen-carbonate:L-glutamine amido-ligase (ADP-forming, carbamate-phosphorylating) (EC 6.3.5.5), encoded by 1423812_._3_._peg_._79 and 1423812_._3_._peg_._80.
- L-Aspartate + Carbamoylphosphate → Phosphate + H+ + N-Carbamoyl-L-aspartate in the cytosol. Carbamoyl-phosphate:L-aspartate carbamoyltransferase (EC 2.1.3.2), encoded by 1423812_._3_._peg_._82.
- ATP + Cytidine ⇌ ADP + CMP + H+ in the cytosol. ATP:cytidine 5'-phosphotransferase (EC 2.7.1.-, 2.7.1.213, 2.7.1.48), encoded by 1423812_._3_._peg_._1309.
- UTP + Cytidine ⇌ UDP + CMP + H+ in the cytosol. UTP:cytidine 5'-phosphotransferase (EC 2.7.1.48), encoded by 1423812_._3_._peg_._1309.
- H2O + H+ + Deoxycytidine → NH3 + Deoxyuridine in the cytosol. Deoxycytidine aminohydrolase (EC 3.5.4.14, 3.5.4.5), encoded by 1423812_._3_._peg_._1824.
- O2 + S-Dihydroorotate → H2O2 + Orotate in the cytosol. (S)-dihydroorotate:fumarate oxidoreductase (EC 1.3.3.1, 1.3.98.1), encoded by 1423812_._3_._peg_._402.
- PRPP + Orotate → PPi + H+ + Orotidylic acid in the cytosol. Orotidine-5'-phosphate:diphosphate phospho-alpha-D-ribosyl-transferase (EC 2.4.2.10), encoded by 1423812_._3_._peg_._75 or 1423812_._3_._peg_._1375.
- H+ + Orotidylic acid → CO2 + UMP in the cytosol. orotidine-5'-phosphate carboxy-lyase (UMP-forming) (EC 4.1.1.23), encoded by 1423812_._3_._peg_._76.
- H2O + H+ + Cytidine → NH3 + Uridine in the cytosol. Cytidine aminohydrolase (EC 3.5.4.5), encoded by 1423812_._3_._peg_._1824.